Reduced_model_CF_ZeLa_P6_Bio148 (LewisLabUCSD/iCHO3K): TRANSPORT, EXTRACELLULAR (part 4 of 5)
Organism: an organism or community that the file does not name
849 reactions and 182 genes.

- l-methionine [cytosol] + sodium [extracellular space] + l-isoleucine [extracellular space] -> l-isoleucine [cytosol] + sodium [cytosol] + l-methionine [extracellular space]. Y+LAT2 Utilized transport, encoded by Slc7a6 and Slc3a2.
- l-isoleucine [cytosol] + sodium [extracellular space] + l-methionine [extracellular space] -> l-methionine [cytosol] + sodium [cytosol] + l-isoleucine [extracellular space]. Y+LAT2 Utilized transport, encoded by Slc7a6 and Slc3a2.
- l-tryptophan [cytosol] + sodium [extracellular space] + l-isoleucine [extracellular space] -> l-isoleucine [cytosol] + sodium [cytosol] + l-tryptophan [extracellular space]. Y+LAT2 Utilized transport, encoded by Slc7a6 and Slc3a2.
- l-isoleucine [cytosol] + sodium [extracellular space] + l-tryptophan [extracellular space] -> l-tryptophan [cytosol] + sodium [cytosol] + l-isoleucine [extracellular space]. Y+LAT2 Utilized transport, encoded by Slc7a6 and Slc3a2.
- l-phenylalanine [cytosol] + sodium [extracellular space] + l-isoleucine [extracellular space] -> l-isoleucine [cytosol] + sodium [cytosol] + l-phenylalanine [extracellular space]. Y+LAT2 Utilized transport, encoded by Slc7a6 and Slc3a2.
- l-isoleucine [cytosol] + sodium [extracellular space] + l-phenylalanine [extracellular space] -> l-phenylalanine [cytosol] + sodium [cytosol] + l-isoleucine [extracellular space]. Y+LAT2 Utilized transport, encoded by Slc7a6 and Slc3a2.
- l-tyrosine [cytosol] + sodium [extracellular space] + l-isoleucine [extracellular space] -> l-isoleucine [cytosol] + sodium [cytosol] + l-tyrosine [extracellular space]. Y+LAT2 Utilized transport, encoded by Slc7a6 and Slc3a2.
- l-isoleucine [cytosol] + sodium [extracellular space] + l-tyrosine [extracellular space] -> l-tyrosine [cytosol] + sodium [cytosol] + l-isoleucine [extracellular space]. Y+LAT2 Utilized transport, encoded by Slc7a6 and Slc3a2.
- l-leucine [cytosol] + sodium [extracellular space] + l-isoleucine [extracellular space] -> l-isoleucine [cytosol] + l-leucine [extracellular space] + sodium [cytosol]. Y+LAT2 Utilized transport, encoded by Slc7a6 and Slc3a2.
- l-isoleucine [cytosol] + l-leucine [extracellular space] + sodium [extracellular space] -> l-leucine [cytosol] + sodium [cytosol] + l-isoleucine [extracellular space]. Y+LAT2 Utilized transport, encoded by Slc7a6 and Slc3a2.
- l-proline [cytosol] + sodium [extracellular space] + l-isoleucine [extracellular space] -> l-isoleucine [cytosol] + sodium [cytosol] + l-proline [extracellular space]. Y+LAT2 Utilized transport, encoded by Slc7a6 and Slc3a2.
- l-isoleucine [cytosol] + sodium [extracellular space] + l-proline [extracellular space] -> l-proline [cytosol] + sodium [cytosol] + l-isoleucine [extracellular space]. Y+LAT2 Utilized transport, encoded by Slc7a6 and Slc3a2.
- l-valine [cytosol] + sodium [extracellular space] + l-isoleucine [extracellular space] -> l-isoleucine [cytosol] + sodium [cytosol] + l-valine [extracellular space]. Y+LAT2 Utilized transport, encoded by Slc7a6 and Slc3a2.
- l-isoleucine [cytosol] + sodium [extracellular space] + l-valine [extracellular space] -> l-valine [cytosol] + sodium [cytosol] + l-isoleucine [extracellular space]. Y+LAT2 Utilized transport, encoded by Slc7a6 and Slc3a2.
- l-threonine [cytosol] + sodium [extracellular space] + l-isoleucine [extracellular space] -> l-isoleucine [cytosol] + sodium [cytosol] + l-threonine [extracellular space]. Y+LAT2 Utilized transport, encoded by Slc7a6 and Slc3a2.
- l-isoleucine [cytosol] + sodium [extracellular space] + l-threonine [extracellular space] -> l-threonine [cytosol] + sodium [cytosol] + l-isoleucine [extracellular space]. Y+LAT2 Utilized transport, encoded by Slc7a6 and Slc3a2.
- l-lysinium(1+) [cytosol] + sodium [extracellular space] + l-isoleucine [extracellular space] -> l-isoleucine [cytosol] + sodium [cytosol] + l-lysinium(1+) [extracellular space]. Y+LAT2 Utilized transport, encoded by Slc7a6 and Slc3a2.
- l-isoleucine [cytosol] + l-lysinium(1+) [extracellular space] -> l-lysinium(1+) [cytosol] + l-isoleucine [extracellular space]. Amino Acid-Polyamine-Organocation (APC) TCDB:2.A.3.8.15, encoded by (Slc7a6 or Slc7a9) and Slc3a2.
- ornithine [cytosol] + sodium [extracellular space] + l-isoleucine [extracellular space] -> ornithine [extracellular space] + l-isoleucine [cytosol] + sodium [cytosol]. Y+LAT2 Utilized transport, encoded by Slc7a6 and Slc3a2.
- l-isoleucine [cytosol] + l-argininium(1+) [extracellular space] -> l-argininium(1+) [cytosol] + l-isoleucine [extracellular space]. Amino Acid-Polyamine-Organocation (APC) TCDB:2.A.3.8.15, encoded by (Slc7a6 or Slc7a9) and Slc3a2.
- l-histidine [cytosol] + sodium [extracellular space] + l-isoleucine [extracellular space] -> l-isoleucine [cytosol] + sodium [cytosol] + l-histidine [extracellular space]. Y+LAT2 Utilized transport, encoded by Slc7a6 and Slc3a2.
- ornithine [extracellular space] + l-isoleucine [cytosol] -> ornithine [cytosol] + l-isoleucine [extracellular space]. Amino Acid-Polyamine-Organocation (APC) TCDB:2.A.3.8.15, encoded by (Slc7a6 or Slc7a9) and Slc3a2.
- l-citrulline [cytosol] + sodium [extracellular space] + l-isoleucine [extracellular space] -> l-isoleucine [cytosol] + sodium [cytosol] + l-citrulline [extracellular space]. Y+LAT2 Utilized transport, encoded by Slc7a6 and Slc3a2.
- ornithine [cytosol] + sodium [extracellular space] + l-methionine [extracellular space] -> ornithine [extracellular space] + l-methionine [cytosol] + sodium [cytosol]. Y+LAT2 Utilized transport, encoded by Slc7a6 and Slc3a2.
- l-methionine [cytosol] + sodium [extracellular space] + l-serine [extracellular space] -> l-serine [cytosol] + sodium [cytosol] + l-methionine [extracellular space]. Y+LAT2 Utilized transport, encoded by Slc7a6 and Slc3a2.
- l-serine [cytosol] + sodium [extracellular space] + l-methionine [extracellular space] -> l-methionine [cytosol] + sodium [cytosol] + l-serine [extracellular space]. Y+LAT2 Utilized transport, encoded by Slc7a6 and Slc3a2.
- l-methionine [cytosol] + sodium [extracellular space] + l-tryptophan [extracellular space] -> l-tryptophan [cytosol] + sodium [cytosol] + l-methionine [extracellular space]. Y+LAT2 Utilized transport, encoded by Slc7a6 and Slc3a2.
- l-tryptophan [cytosol] + sodium [extracellular space] + l-methionine [extracellular space] -> l-methionine [cytosol] + sodium [cytosol] + l-tryptophan [extracellular space]. Y+LAT2 Utilized transport, encoded by Slc7a6 and Slc3a2.
- l-methionine [cytosol] + sodium [extracellular space] + l-phenylalanine [extracellular space] -> l-phenylalanine [cytosol] + sodium [cytosol] + l-methionine [extracellular space]. Y+LAT2 Utilized transport, encoded by Slc7a6 and Slc3a2.
- l-phenylalanine [cytosol] + sodium [extracellular space] + l-methionine [extracellular space] -> l-methionine [cytosol] + sodium [cytosol] + l-phenylalanine [extracellular space]. Y+LAT2 Utilized transport, encoded by Slc7a6 and Slc3a2.
- l-methionine [cytosol] + sodium [extracellular space] + l-tyrosine [extracellular space] -> l-tyrosine [cytosol] + sodium [cytosol] + l-methionine [extracellular space]. Y+LAT2 Utilized transport, encoded by Slc7a6 and Slc3a2.
- l-tyrosine [cytosol] + sodium [extracellular space] + l-methionine [extracellular space] -> l-methionine [cytosol] + sodium [cytosol] + l-tyrosine [extracellular space]. Y+LAT2 Utilized transport, encoded by Slc7a6 and Slc3a2.
- l-methionine [cytosol] + l-leucine [extracellular space] + sodium [extracellular space] -> l-leucine [cytosol] + sodium [cytosol] + l-methionine [extracellular space]. Y+LAT2 Utilized transport, encoded by Slc7a6 and Slc3a2.
- l-leucine [cytosol] + l-serine [extracellular space] <-> l-serine [cytosol] + l-leucine [extracellular space]. Amino Acid-Polyamine-Organocation (APC) TCDB:2.A.3.8.1, encoded by Slc7a5.
- l-leucine [extracellular space] + sodium [extracellular space] -> l-leucine [cytosol] + sodium [cytosol]. L-leucine transport in via sodium symport, encoded by Slc38a2.
- l-leucine [cytosol] + l-tryptophan [extracellular space] <-> l-tryptophan [cytosol] + l-leucine [extracellular space]. Amino Acid-Polyamine-Organocation (APC) TCDB:2.A.3.8.1, encoded by Slc7a5.
- l-leucine [cytosol] + l-tyrosine [extracellular space] <-> l-tyrosine [cytosol] + l-leucine [extracellular space]. Amino Acid-Polyamine-Organocation (APC) TCDB:2.A.3.8.1, encoded by Slc7a5.
- l-proline [cytosol] + l-leucine [extracellular space] <-> l-leucine [cytosol] + l-proline [extracellular space]. Amino Acid-Polyamine-Organocation (APC) TCDB:2.A.3.8.1, encoded by Slc7a5 and Slc3a2.
- l-threonine [cytosol] + l-leucine [extracellular space] <-> l-leucine [cytosol] + l-threonine [extracellular space]. Amino Acid-Polyamine-Organocation (APC) TCDB:2.A.3.8.1, encoded by Slc7a5 and Slc3a2.
- l-leucine [cytosol] + sodium [extracellular space] + l-serine [extracellular space] -> l-serine [cytosol] + l-leucine [extracellular space] + sodium [cytosol]. Y+LAT2 Utilized transport, encoded by Slc7a6 and Slc3a2.
- l-serine [cytosol] + l-leucine [extracellular space] + sodium [extracellular space] -> l-leucine [cytosol] + sodium [cytosol] + l-serine [extracellular space]. Y+LAT2 Utilized transport, encoded by Slc7a6 and Slc3a2.
- l-leucine [cytosol] + sodium [extracellular space] + l-methionine [extracellular space] -> l-methionine [cytosol] + l-leucine [extracellular space] + sodium [cytosol]. Y+LAT2 Utilized transport, encoded by Slc7a6 and Slc3a2.
- l-tryptophan [cytosol] + l-leucine [extracellular space] + sodium [extracellular space] -> l-leucine [cytosol] + sodium [cytosol] + l-tryptophan [extracellular space]. Y+LAT2 Utilized transport, encoded by Slc7a6 and Slc3a2.
- l-leucine [cytosol] + sodium [extracellular space] + l-tryptophan [extracellular space] -> l-tryptophan [cytosol] + l-leucine [extracellular space] + sodium [cytosol]. Y+LAT2 Utilized transport, encoded by Slc7a6 and Slc3a2.
- l-phenylalanine [cytosol] + l-leucine [extracellular space] + sodium [extracellular space] -> l-leucine [cytosol] + sodium [cytosol] + l-phenylalanine [extracellular space]. Y+LAT2 Utilized transport, encoded by Slc7a6 and Slc3a2.
- l-leucine [cytosol] + sodium [extracellular space] + l-phenylalanine [extracellular space] -> l-phenylalanine [cytosol] + l-leucine [extracellular space] + sodium [cytosol]. Y+LAT2 Utilized transport, encoded by Slc7a6 and Slc3a2.
- l-tyrosine [cytosol] + l-leucine [extracellular space] + sodium [extracellular space] -> l-leucine [cytosol] + sodium [cytosol] + l-tyrosine [extracellular space]. Y+LAT2 Utilized transport, encoded by Slc7a6 and Slc3a2.
- l-leucine [cytosol] + sodium [extracellular space] + l-tyrosine [extracellular space] -> l-tyrosine [cytosol] + l-leucine [extracellular space] + sodium [cytosol]. Y+LAT2 Utilized transport, encoded by Slc7a6 and Slc3a2.
- l-proline [cytosol] + l-leucine [extracellular space] + sodium [extracellular space] -> l-leucine [cytosol] + sodium [cytosol] + l-proline [extracellular space]. Y+LAT2 Utilized transport, encoded by Slc7a6 and Slc3a2.
- l-leucine [cytosol] + sodium [extracellular space] + l-proline [extracellular space] -> l-proline [cytosol] + l-leucine [extracellular space] + sodium [cytosol]. Y+LAT2 Utilized transport, encoded by Slc7a6 and Slc3a2.
- l-valine [cytosol] + l-leucine [extracellular space] + sodium [extracellular space] -> l-leucine [cytosol] + sodium [cytosol] + l-valine [extracellular space]. Y+LAT2 Utilized transport, encoded by Slc7a6 and Slc3a2.
- l-leucine [cytosol] + sodium [extracellular space] + l-valine [extracellular space] -> l-valine [cytosol] + l-leucine [extracellular space] + sodium [cytosol]. Y+LAT2 Utilized transport, encoded by Slc7a6 and Slc3a2.
- l-threonine [cytosol] + l-leucine [extracellular space] + sodium [extracellular space] -> l-leucine [cytosol] + sodium [cytosol] + l-threonine [extracellular space]. Y+LAT2 Utilized transport, encoded by Slc7a6 and Slc3a2.
- l-leucine [cytosol] + sodium [extracellular space] + l-threonine [extracellular space] -> l-threonine [cytosol] + l-leucine [extracellular space] + sodium [cytosol]. Y+LAT2 Utilized transport, encoded by Slc7a6 and Slc3a2.
- l-threonine [cytosol] + sodium [extracellular space] + l-serine [extracellular space] -> l-serine [cytosol] + sodium [cytosol] + l-threonine [extracellular space]. L-serine/L-threonine Na-dependent exchange (Ser-L in), encoded by Slc1a5.
- l-serine [cytosol] + sodium [extracellular space] + l-threonine [extracellular space] -> l-threonine [cytosol] + sodium [cytosol] + l-serine [extracellular space]. L-serine/L-threonine Na-dependent exchange (Thr-L in), encoded by Slc1a5.
- sodium [extracellular space] + l-serine [extracellular space] -> l-serine [cytosol] + sodium [cytosol]. L-serine via sodium symport, encoded by Slc38a1 or Slc38a2 or Slc38a4.
- l-tryptophan [cytosol] + l-serine [extracellular space] <-> l-serine [cytosol] + l-tryptophan [extracellular space]. Amino Acid-Polyamine-Organocation (APC) TCDB:2.A.3.8.1, encoded by Slc7a5.
- l-tyrosine [cytosol] + l-serine [extracellular space] <-> l-serine [cytosol] + l-tyrosine [extracellular space]. Amino Acid-Polyamine-Organocation (APC) TCDB:2.A.3.8.1, encoded by Slc7a5.
- l-proline [cytosol] + l-serine [extracellular space] <-> l-serine [cytosol] + l-proline [extracellular space]. Amino Acid-Polyamine-Organocation (APC) TCDB:2.A.3.8.1, encoded by Slc7a5.
- sodium [extracellular space] + l-proline [extracellular space] -> l-proline [cytosol] + sodium [cytosol]. Na+/Proline-L symporter, encoded by Slc38a1 or Slc38a2 or Slc38a4.
- l-proline [cytosol] + l-tryptophan [extracellular space] <-> l-tryptophan [cytosol] + l-proline [extracellular space]. Amino Acid-Polyamine-Organocation (APC) TCDB:2.A.3.8.1, encoded by Slc7a5.
- l-proline [cytosol] + l-phenylalanine [extracellular space] <-> l-phenylalanine [cytosol] + l-proline [extracellular space]. Amino Acid-Polyamine-Organocation (APC) TCDB:2.A.3.8.1, encoded by Slc7a5.
- l-phenylalanine [cytosol] + sodium [extracellular space] + l-serine [extracellular space] -> l-serine [cytosol] + sodium [cytosol] + l-phenylalanine [extracellular space]. Y+LAT2 Utilized transport, encoded by Slc7a6 and Slc3a2.
- sodium [extracellular space] + l-phenylalanine [extracellular space] -> l-phenylalanine [cytosol] + sodium [cytosol]. L-phenylalanine transport in via sodium symport, encoded by Slc38a2.
- l-phenylalanine [cytosol] + sodium [extracellular space] + l-tryptophan [extracellular space] -> l-tryptophan [cytosol] + sodium [cytosol] + l-phenylalanine [extracellular space]. Y+LAT2 Utilized transport, encoded by Slc7a6 and Slc3a2.
- l-serine [cytosol] + sodium [extracellular space] + l-phenylalanine [extracellular space] -> l-phenylalanine [cytosol] + sodium [cytosol] + l-serine [extracellular space]. Y+LAT2 Utilized transport, encoded by Slc7a6 and Slc3a2.
- l-phenylalanine [cytosol] + sodium [extracellular space] + l-tyrosine [extracellular space] -> l-tyrosine [cytosol] + sodium [cytosol] + l-phenylalanine [extracellular space]. Y+LAT2 Utilized transport, encoded by Slc7a6 and Slc3a2.
- l-tryptophan [cytosol] + sodium [extracellular space] + l-phenylalanine [extracellular space] -> l-phenylalanine [cytosol] + sodium [cytosol] + l-tryptophan [extracellular space]. Y+LAT2 Utilized transport, encoded by Slc7a6 and Slc3a2.
- l-phenylalanine [cytosol] + sodium [extracellular space] + l-proline [extracellular space] -> l-proline [cytosol] + sodium [cytosol] + l-phenylalanine [extracellular space]. Y+LAT2 Utilized transport, encoded by Slc7a6 and Slc3a2.
- l-tyrosine [cytosol] + sodium [extracellular space] + l-phenylalanine [extracellular space] -> l-phenylalanine [cytosol] + sodium [cytosol] + l-tyrosine [extracellular space]. Y+LAT2 Utilized transport, encoded by Slc7a6 and Slc3a2.
- l-phenylalanine [cytosol] + sodium [extracellular space] + l-valine [extracellular space] -> l-valine [cytosol] + sodium [cytosol] + l-phenylalanine [extracellular space]. Y+LAT2 Utilized transport, encoded by Slc7a6 and Slc3a2.
- l-proline [cytosol] + sodium [extracellular space] + l-phenylalanine [extracellular space] -> l-phenylalanine [cytosol] + sodium [cytosol] + l-proline [extracellular space]. Y+LAT2 Utilized transport, encoded by Slc7a6 and Slc3a2.
- l-phenylalanine [cytosol] + sodium [extracellular space] + l-threonine [extracellular space] -> l-threonine [cytosol] + sodium [cytosol] + l-phenylalanine [extracellular space]. Y+LAT2 Utilized transport, encoded by Slc7a6 and Slc3a2.
- l-valine [cytosol] + sodium [extracellular space] + l-phenylalanine [extracellular space] -> l-phenylalanine [cytosol] + sodium [cytosol] + l-valine [extracellular space]. Y+LAT2 Utilized transport, encoded by Slc7a6 and Slc3a2.
- l-phenylalanine [cytosol] + l-lysinium(1+) [extracellular space] -> l-lysinium(1+) [cytosol] + l-phenylalanine [extracellular space]. Amino Acid-Polyamine-Organocation (APC) TCDB:2.A.3.8.15, encoded by (Slc7a6 or Slc7a9) and Slc3a2.
- l-lysinium(1+) [cytosol] + sodium [extracellular space] + l-methionine [extracellular space] -> l-methionine [cytosol] + sodium [cytosol] + l-lysinium(1+) [extracellular space]. Y+LAT2 Utilized transport, encoded by Slc7a6 and Slc3a2.
- l-serine [cytosol] + l-lysinium(1+) [extracellular space] -> l-lysinium(1+) [cytosol] + l-serine [extracellular space]. Amino Acid-Polyamine-Organocation (APC) TCDB:2.A.3.8.15, encoded by (Slc7a6 or Slc7a9) and Slc3a2.
- l-lysinium(1+) [cytosol] + sodium [extracellular space] + l-tryptophan [extracellular space] -> l-tryptophan [cytosol] + sodium [cytosol] + l-lysinium(1+) [extracellular space]. Y+LAT2 Utilized transport, encoded by Slc7a6 and Slc3a2.
- l-methionine [cytosol] + l-lysinium(1+) [extracellular space] -> l-lysinium(1+) [cytosol] + l-methionine [extracellular space]. Amino Acid-Polyamine-Organocation (APC) TCDB:2.A.3.8.15, encoded by (Slc7a6 or Slc7a9) and Slc3a2.
- l-lysinium(1+) [cytosol] + sodium [extracellular space] + l-phenylalanine [extracellular space] -> l-phenylalanine [cytosol] + sodium [cytosol] + l-lysinium(1+) [extracellular space]. Y+LAT2 Utilized transport, encoded by Slc7a6 and Slc3a2.
- l-tryptophan [cytosol] + l-lysinium(1+) [extracellular space] -> l-lysinium(1+) [cytosol] + l-tryptophan [extracellular space]. Amino Acid-Polyamine-Organocation (APC) TCDB:2.A.3.8.15, encoded by (Slc7a6 or Slc7a9) and Slc3a2.
- l-lysinium(1+) [cytosol] + sodium [extracellular space] + l-tyrosine [extracellular space] -> l-tyrosine [cytosol] + sodium [cytosol] + l-lysinium(1+) [extracellular space]. Y+LAT2 Utilized transport, encoded by Slc7a6 and Slc3a2.
- l-tyrosine [cytosol] + l-lysinium(1+) [extracellular space] -> l-lysinium(1+) [cytosol] + l-tyrosine [extracellular space]. Amino Acid-Polyamine-Organocation (APC) TCDB:2.A.3.8.15, encoded by (Slc7a6 or Slc7a9) and Slc3a2.
- l-lysinium(1+) [cytosol] + sodium [extracellular space] + l-proline [extracellular space] -> l-proline [cytosol] + sodium [cytosol] + l-lysinium(1+) [extracellular space]. Y+LAT2 Utilized transport, encoded by Slc7a6 and Slc3a2.
- l-leucine [cytosol] + l-lysinium(1+) [extracellular space] -> l-lysinium(1+) [cytosol] + l-leucine [extracellular space]. Amino Acid-Polyamine-Organocation (APC) TCDB:2.A.3.8.15, encoded by (Slc7a6 or Slc7a9) and Slc3a2.
- l-lysinium(1+) [cytosol] + sodium [extracellular space] + l-valine [extracellular space] -> l-valine [cytosol] + sodium [cytosol] + l-lysinium(1+) [extracellular space]. Y+LAT2 Utilized transport, encoded by Slc7a6 and Slc3a2.
- l-proline [cytosol] + l-lysinium(1+) [extracellular space] -> l-lysinium(1+) [cytosol] + l-proline [extracellular space]. Amino Acid-Polyamine-Organocation (APC) TCDB:2.A.3.8.15, encoded by (Slc7a6 or Slc7a9) and Slc3a2.
- l-lysinium(1+) [cytosol] + sodium [extracellular space] + l-threonine [extracellular space] -> l-threonine [cytosol] + sodium [cytosol] + l-lysinium(1+) [extracellular space]. Y+LAT2 Utilized transport, encoded by Slc7a6 and Slc3a2.
- l-valine [cytosol] + l-lysinium(1+) [extracellular space] -> l-lysinium(1+) [cytosol] + l-valine [extracellular space]. Amino Acid-Polyamine-Organocation (APC) TCDB:2.A.3.8.15, encoded by (Slc7a6 or Slc7a9) and Slc3a2.
- l-valine [cytosol] + l-serine [extracellular space] <-> l-serine [cytosol] + l-valine [extracellular space]. Amino Acid-Polyamine-Organocation (APC) TCDB:2.A.3.8.1, encoded by Slc7a5.
- l-threonine [cytosol] + l-serine [extracellular space] <-> l-serine [cytosol] + l-threonine [extracellular space]. Amino Acid-Polyamine-Organocation (APC) TCDB:2.A.3.8.1, encoded by Slc7a5.
- l-serine [cytosol] + sodium [extracellular space] + l-tryptophan [extracellular space] -> l-tryptophan [cytosol] + sodium [cytosol] + l-serine [extracellular space]. Y+LAT2 Utilized transport, encoded by Slc7a6 and Slc3a2.
- l-tryptophan [cytosol] + sodium [extracellular space] + l-serine [extracellular space] -> l-serine [cytosol] + sodium [cytosol] + l-tryptophan [extracellular space]. Y+LAT2 Utilized transport, encoded by Slc7a6 and Slc3a2.
- l-serine [cytosol] + sodium [extracellular space] + l-tyrosine [extracellular space] -> l-tyrosine [cytosol] + sodium [cytosol] + l-serine [extracellular space]. Y+LAT2 Utilized transport, encoded by Slc7a6 and Slc3a2.
- l-tyrosine [cytosol] + sodium [extracellular space] + l-serine [extracellular space] -> l-serine [cytosol] + sodium [cytosol] + l-tyrosine [extracellular space]. Y+LAT2 Utilized transport, encoded by Slc7a6 and Slc3a2.
- l-serine [cytosol] + sodium [extracellular space] + l-proline [extracellular space] -> l-proline [cytosol] + sodium [cytosol] + l-serine [extracellular space]. Y+LAT2 Utilized transport, encoded by Slc7a6 and Slc3a2.
- l-proline [cytosol] + l-tyrosine [extracellular space] <-> l-tyrosine [cytosol] + l-proline [extracellular space]. Amino Acid-Polyamine-Organocation (APC) TCDB:2.A.3.8.1, encoded by Slc7a5.
- l-valine [cytosol] + l-proline [extracellular space] <-> l-proline [cytosol] + l-valine [extracellular space]. Amino Acid-Polyamine-Organocation (APC) TCDB:2.A.3.8.1, encoded by Slc7a5 and Slc3a2.
- l-threonine [cytosol] + l-proline [extracellular space] <-> l-proline [cytosol] + l-threonine [extracellular space]. Amino Acid-Polyamine-Organocation (APC) TCDB:2.A.3.8.1, encoded by Slc7a5 and Slc3a2.
- l-proline [cytosol] + sodium [extracellular space] + l-serine [extracellular space] -> l-serine [cytosol] + sodium [cytosol] + l-proline [extracellular space]. Y+LAT2 Utilized transport, encoded by Slc7a6 and Slc3a2.
- l-methionine [cytosol] + sodium [extracellular space] + l-proline [extracellular space] -> l-proline [cytosol] + sodium [cytosol] + l-methionine [extracellular space]. Y+LAT2 Utilized transport, encoded by Slc7a6 and Slc3a2.
- l-proline [cytosol] + sodium [extracellular space] + l-methionine [extracellular space] -> l-methionine [cytosol] + sodium [cytosol] + l-proline [extracellular space]. Y+LAT2 Utilized transport, encoded by Slc7a6 and Slc3a2.
- l-methionine [cytosol] + sodium [extracellular space] + l-valine [extracellular space] -> l-valine [cytosol] + sodium [cytosol] + l-methionine [extracellular space]. Y+LAT2 Utilized transport, encoded by Slc7a6 and Slc3a2.
- l-valine [cytosol] + sodium [extracellular space] + l-methionine [extracellular space] -> l-methionine [cytosol] + sodium [cytosol] + l-valine [extracellular space]. Y+LAT2 Utilized transport, encoded by Slc7a6 and Slc3a2.
- l-methionine [cytosol] + sodium [extracellular space] + l-threonine [extracellular space] -> l-threonine [cytosol] + sodium [cytosol] + l-methionine [extracellular space]. Y+LAT2 Utilized transport, encoded by Slc7a6 and Slc3a2.
- l-threonine [cytosol] + sodium [extracellular space] + l-methionine [extracellular space] -> l-methionine [cytosol] + sodium [cytosol] + l-threonine [extracellular space]. Y+LAT2 Utilized transport, encoded by Slc7a6 and Slc3a2.
- sodium [extracellular space] + l-threonine [extracellular space] -> l-threonine [cytosol] + sodium [cytosol]. L-threonine via sodium symport, encoded by Slc38a1 or Slc38a2 or Slc38a4.
- l-threonine [cytosol] + l-tryptophan [extracellular space] <-> l-tryptophan [cytosol] + l-threonine [extracellular space]. Amino Acid-Polyamine-Organocation (APC) TCDB:2.A.3.8.1, encoded by Slc7a5.
- l-threonine [cytosol] + l-tyrosine [extracellular space] <-> l-tyrosine [cytosol] + l-threonine [extracellular space]. Amino Acid-Polyamine-Organocation (APC) TCDB:2.A.3.8.1, encoded by Slc7a5.
- l-threonine [cytosol] + l-valine [extracellular space] <-> l-valine [cytosol] + l-threonine [extracellular space]. Amino Acid-Polyamine-Organocation (APC) TCDB:2.A.3.8.1, encoded by Slc7a5 and Slc3a2.
- l-tryptophan [cytosol] + sodium [extracellular space] + l-threonine [extracellular space] -> l-threonine [cytosol] + sodium [cytosol] + l-tryptophan [extracellular space]. Y+LAT2 Utilized transport, encoded by Slc7a6 and Slc3a2.
- l-threonine [cytosol] + sodium [extracellular space] + l-tryptophan [extracellular space] -> l-tryptophan [cytosol] + sodium [cytosol] + l-threonine [extracellular space]. Y+LAT2 Utilized transport, encoded by Slc7a6 and Slc3a2.
- l-tyrosine [cytosol] + sodium [extracellular space] + l-threonine [extracellular space] -> l-threonine [cytosol] + sodium [cytosol] + l-tyrosine [extracellular space]. Y+LAT2 Utilized transport, encoded by Slc7a6 and Slc3a2.
- l-threonine [cytosol] + sodium [extracellular space] + l-phenylalanine [extracellular space] -> l-phenylalanine [cytosol] + sodium [cytosol] + l-threonine [extracellular space]. Y+LAT2 Utilized transport, encoded by Slc7a6 and Slc3a2.
- ornithine [extracellular space] + l-phenylalanine [cytosol] -> ornithine [cytosol] + l-phenylalanine [extracellular space]. Amino Acid-Polyamine-Organocation (APC) TCDB:2.A.3.8.15, encoded by (Slc7a6 or Slc7a9) and Slc3a2.
- ornithine [cytosol] + sodium [extracellular space] + l-tryptophan [extracellular space] -> ornithine [extracellular space] + l-tryptophan [cytosol] + sodium [cytosol]. Y+LAT2 Utilized transport, encoded by Slc7a6 and Slc3a2.
- ornithine [extracellular space] + l-tryptophan [cytosol] -> ornithine [cytosol] + l-tryptophan [extracellular space]. Amino Acid-Polyamine-Organocation (APC) TCDB:2.A.3.8.15, encoded by (Slc7a6 or Slc7a9) and Slc3a2.
- ornithine [cytosol] + sodium [extracellular space] + l-phenylalanine [extracellular space] -> ornithine [extracellular space] + l-phenylalanine [cytosol] + sodium [cytosol]. Y+LAT2 Utilized transport, encoded by Slc7a6 and Slc3a2.
- ornithine [extracellular space] + l-tyrosine [cytosol] -> ornithine [cytosol] + l-tyrosine [extracellular space]. Amino Acid-Polyamine-Organocation (APC) TCDB:2.A.3.8.15, encoded by (Slc7a6 or Slc7a9) and Slc3a2.
- ornithine [cytosol] + sodium [extracellular space] + l-tyrosine [extracellular space] -> ornithine [extracellular space] + l-tyrosine [cytosol] + sodium [cytosol]. Y+LAT2 Utilized transport, encoded by Slc7a6 and Slc3a2.
- ornithine [extracellular space] + l-proline [cytosol] -> ornithine [cytosol] + l-proline [extracellular space]. Amino Acid-Polyamine-Organocation (APC) TCDB:2.A.3.8.15, encoded by (Slc7a6 or Slc7a9) and Slc3a2.
- ornithine [cytosol] + sodium [extracellular space] + l-proline [extracellular space] -> ornithine [extracellular space] + l-proline [cytosol] + sodium [cytosol]. Y+LAT2 Utilized transport, encoded by Slc7a6 and Slc3a2.
- ornithine [extracellular space] + l-valine [cytosol] -> ornithine [cytosol] + l-valine [extracellular space]. Amino Acid-Polyamine-Organocation (APC) TCDB:2.A.3.8.15, encoded by (Slc7a6 or Slc7a9) and Slc3a2.
- ornithine [cytosol] + sodium [extracellular space] + l-valine [extracellular space] -> ornithine [extracellular space] + l-valine [cytosol] + sodium [cytosol]. Y+LAT2 Utilized transport, encoded by Slc7a6 and Slc3a2.
- ornithine [extracellular space] + l-threonine [cytosol] -> ornithine [cytosol] + l-threonine [extracellular space]. Amino Acid-Polyamine-Organocation (APC) TCDB:2.A.3.8.15, encoded by (Slc7a6 or Slc7a9) and Slc3a2.
- ornithine [cytosol] + sodium [extracellular space] + l-threonine [extracellular space] -> ornithine [extracellular space] + l-threonine [cytosol] + sodium [cytosol]. Y+LAT2 Utilized transport, encoded by Slc7a6 and Slc3a2.
- l-threonine [cytosol] + sodium [extracellular space] + l-tyrosine [extracellular space] -> l-tyrosine [cytosol] + sodium [cytosol] + l-threonine [extracellular space]. Y+LAT2 Utilized transport, encoded by Slc7a6 and Slc3a2.
- l-proline [cytosol] + sodium [extracellular space] + l-threonine [extracellular space] -> l-threonine [cytosol] + sodium [cytosol] + l-proline [extracellular space]. Y+LAT2 Utilized transport, encoded by Slc7a6 and Slc3a2.
- l-tryptophan [cytosol] + sodium [extracellular space] + l-proline [extracellular space] -> l-proline [cytosol] + sodium [cytosol] + l-tryptophan [extracellular space]. Y+LAT2 Utilized transport, encoded by Slc7a6 and Slc3a2.
- l-proline [cytosol] + sodium [extracellular space] + l-tryptophan [extracellular space] -> l-tryptophan [cytosol] + sodium [cytosol] + l-proline [extracellular space]. Y+LAT2 Utilized transport, encoded by Slc7a6 and Slc3a2.
- l-tyrosine [cytosol] + sodium [extracellular space] + l-proline [extracellular space] -> l-proline [cytosol] + sodium [cytosol] + l-tyrosine [extracellular space]. Y+LAT2 Utilized transport, encoded by Slc7a6 and Slc3a2.
- l-proline [cytosol] + sodium [extracellular space] + l-tyrosine [extracellular space] -> l-tyrosine [cytosol] + sodium [cytosol] + l-proline [extracellular space]. Y+LAT2 Utilized transport, encoded by Slc7a6 and Slc3a2.
- l-valine [cytosol] + sodium [extracellular space] + l-proline [extracellular space] -> l-proline [cytosol] + sodium [cytosol] + l-valine [extracellular space]. Y+LAT2 Utilized transport, encoded by Slc7a6 and Slc3a2.
- l-proline [cytosol] + sodium [extracellular space] + l-valine [extracellular space] -> l-valine [cytosol] + sodium [cytosol] + l-proline [extracellular space]. Y+LAT2 Utilized transport, encoded by Slc7a6 and Slc3a2.
- l-threonine [cytosol] + sodium [extracellular space] + l-proline [extracellular space] -> l-proline [cytosol] + sodium [cytosol] + l-threonine [extracellular space]. Y+LAT2 Utilized transport, encoded by Slc7a6 and Slc3a2.
- l-valine [cytosol] + sodium [extracellular space] + l-threonine [extracellular space] -> l-threonine [cytosol] + sodium [cytosol] + l-valine [extracellular space]. Y+LAT2 Utilized transport, encoded by Slc7a6 and Slc3a2.
- l-threonine [cytosol] + sodium [extracellular space] + l-valine [extracellular space] -> l-valine [cytosol] + sodium [cytosol] + l-threonine [extracellular space]. Y+LAT2 Utilized transport, encoded by Slc7a6 and Slc3a2.
- l-histidine [cytosol] + sodium [extracellular space] + l-threonine [extracellular space] -> l-threonine [cytosol] + sodium [cytosol] + l-histidine [extracellular space]. Y+LAT2 Utilized transport, encoded by Slc7a6 and Slc3a2.
- l-threonine [cytosol] + l-lysinium(1+) [extracellular space] -> l-lysinium(1+) [cytosol] + l-threonine [extracellular space]. Amino Acid-Polyamine-Organocation (APC) TCDB:2.A.3.8.15, encoded by (Slc7a6 or Slc7a9) and Slc3a2.
- l-threonine [cytosol] + l-argininium(1+) [extracellular space] -> l-argininium(1+) [cytosol] + l-threonine [extracellular space]. Amino Acid-Polyamine-Organocation (APC) TCDB:2.A.3.8.15, encoded by (Slc7a6 or Slc7a9) and Slc3a2.
- l-valine [cytosol] + l-tryptophan [extracellular space] <-> l-tryptophan [cytosol] + l-valine [extracellular space]. Amino Acid-Polyamine-Organocation (APC) TCDB:2.A.3.8.1, encoded by Slc7a5.
- l-tyrosine [cytosol] + l-tryptophan [extracellular space] <-> l-tryptophan [cytosol] + l-tyrosine [extracellular space]. Amino Acid-Polyamine-Organocation (APC) TCDB:2.A.3.8.1, encoded by Slc7a5.
- l-tryptophan [cytosol] + sodium [extracellular space] + l-tyrosine [extracellular space] -> l-tyrosine [cytosol] + sodium [cytosol] + l-tryptophan [extracellular space]. Y+LAT2 Utilized transport, encoded by Slc7a6 and Slc3a2.
- l-tyrosine [cytosol] + sodium [extracellular space] + l-tryptophan [extracellular space] -> l-tryptophan [cytosol] + sodium [cytosol] + l-tyrosine [extracellular space]. Y+LAT2 Utilized transport, encoded by Slc7a6 and Slc3a2.
- l-tryptophan [cytosol] + sodium [extracellular space] + l-valine [extracellular space] -> l-valine [cytosol] + sodium [cytosol] + l-tryptophan [extracellular space]. Y+LAT2 Utilized transport, encoded by Slc7a6 and Slc3a2.
- l-valine [cytosol] + sodium [extracellular space] + l-tryptophan [extracellular space] -> l-tryptophan [cytosol] + sodium [cytosol] + l-valine [extracellular space]. Y+LAT2 Utilized transport, encoded by Slc7a6 and Slc3a2.
- l-valine [cytosol] + l-tyrosine [extracellular space] <-> l-tyrosine [cytosol] + l-valine [extracellular space]. Amino Acid-Polyamine-Organocation (APC) TCDB:2.A.3.8.1, encoded by Slc7a5.
- l-tyrosine [cytosol] + sodium [extracellular space] + l-valine [extracellular space] -> l-valine [cytosol] + sodium [cytosol] + l-tyrosine [extracellular space]. Y+LAT2 Utilized transport, encoded by Slc7a6 and Slc3a2.
- l-valine [cytosol] + sodium [extracellular space] + l-tyrosine [extracellular space] -> l-tyrosine [cytosol] + sodium [cytosol] + l-valine [extracellular space]. Y+LAT2 Utilized transport, encoded by Slc7a6 and Slc3a2.
- l-serine [cytosol] + sodium [extracellular space] + l-valine [extracellular space] -> l-valine [cytosol] + sodium [cytosol] + l-serine [extracellular space]. Y+LAT2 Utilized transport, encoded by Slc7a6 and Slc3a2.
- l-valine [cytosol] + sodium [extracellular space] + l-serine [extracellular space] -> l-serine [cytosol] + sodium [cytosol] + l-valine [extracellular space]. Y+LAT2 Utilized transport, encoded by Slc7a6 and Slc3a2.
- l-valine [cytosol] + l-argininium(1+) [extracellular space] -> l-argininium(1+) [cytosol] + l-valine [extracellular space]. Amino Acid-Polyamine-Organocation (APC) TCDB:2.A.3.8.15, encoded by (Slc7a6 or Slc7a9) and Slc3a2.
- heparan sulfate proteoglycan [Golgi apparatus] -> heparan sulfate proteoglycan [extracellular space]. heparan sulfate transport, golgi to extracellular, no gene assigned.
- hypoxanthine [extracellular space] <-> hypoxanthine [cytosol]. Hypoxanthine transport, encoded by Slc29a2 or LOC100754792.
- l-iduronate [extracellular space] <-> l-iduronate [cytosol]. L-iduronate transport, extracellular, no gene assigned.
- indole 3 acetate c10h8no2 [cytosol] <-> indole 3 acetate c10h8no2 [extracellular space]. Transport of Indole-3-Acetate, no gene assigned.
- inosine [extracellular space] <-> inosine [cytosol]. Inosine transport (diffusion), encoded by Slc29a2 or LOC100754792.
- keratan sulfate ii (core 2-linked) [Golgi apparatus] -> keratan sulfate ii (core 2-linked) [extracellular space]. keratan sulfate II (core2) transport, golgi to extracellular, no gene assigned.
- keratan sulfate ii (core 4-linked) [Golgi apparatus] -> keratan sulfate ii (core 4-linked) [extracellular space]. keratan sulfate II (core4) transport, golgi to extracellular, no gene assigned.
- keratan sulfate i [Golgi apparatus] -> keratan sulfate i [extracellular space]. keratan sulfate I transport, golgi to extracellular, no gene assigned.
- lactose c12h22o11 [Golgi apparatus] -> lactose c12h22o11 [extracellular space]. lactose transport from Golgi to extracellular (via vesicle), no gene assigned.
- n-acetyl-beta-d-glucosaminyl-1,2-alpha-d-mannosyl-1,3-(n-acetyl-beta-d-glucosaminyl-1,2-alpha-d-mannosyl-1,6)-(n-acetyl-beta-d-glucosaminyl-1,4)-beta-d-mannosyl-1,4-n-acetyl-beta-d-glucosaminyl-r [Golgi apparatus] -> n-acetyl-beta-d-glucosaminyl-1,2-alpha-d-mannosyl-1,3-(n-acetyl-beta-d-glucosaminyl-1,2-alpha-d-mannosyl-1,6)-(n-acetyl-beta-d-glucosaminyl-1,4)-beta-d-mannosyl-1,4-n-acetyl-beta-d-glucosaminyl-r [extracellular space]. n2m2nmasn transport, Golgi to extracellular, no gene assigned.
- 9-o-acetylated gd3 [cytosol] <-> 9-o-acetylated gd3 [extracellular space]. oagd3 hs transport, no gene assigned.
- atp c10h12n5o13p3 [cytosol] + h2o [cytosol] + 1-alkyl 2-acteylglycerol 3-phosphocholine [cytosol] -> H+ [cytosol] + phosphate [cytosol] + adp c10h12n5o10p2 [cytosol] + 1-alkyl 2-acteylglycerol 3-phosphocholine [extracellular space]. Transport of 1-Alkyl 2-Acteylglycerol 3-Phosphocholine, encoded by Abcb4 or Abca1 or Atp8b1 or Atp8b2 or Atp10a.
- atp c10h12n5o13p3 [cytosol] + h2o [cytosol] + phosphatidylglycerol(1-) [cytosol] -> H+ [cytosol] + phosphate [cytosol] + adp c10h12n5o10p2 [cytosol] + phosphatidylglycerol(1-) [extracellular space]. Phosphatidylglycerol Transport by ABCa3, encoded by Abca3.
- H+ [extracellular space] + keto-phenylpyruvate [extracellular space] <-> H+ [cytosol] + phenylpyruvate [cytosol]. Transport of Phenylpyruvate via Proton Symport, encoded by Slc16a1 or Slc16a7 or Slc16a3.
- 1.5 sodium [extracellular space] + phosphate [extracellular space] <-> phosphate [cytosol] + 1.5 sodium [cytosol]. phosphate transport in/out via Na+ symporter, encoded by Slc20a1 or Slc20a2.
- 2 sodium [extracellular space] + phosphate [extracellular space] <-> phosphate [cytosol] + 2 sodium [cytosol]. phosphate transport in/out via two Na+ symporter, encoded by Slc34a3 or Slc20a2 or Slc20a1.
- H+ [extracellular space] + pyruvate [extracellular space] <-> H+ [cytosol] + pyruvate [cytosol]. pyruvate reversible transport via proton symport, encoded by Slc16a3 or Slc16a7 or Slc16a1.
- acetoacetate [cytosol] + pyruvate [extracellular space] <-> pyruvate [cytosol] + acetoacetate [extracellular space]. Acetoacetate/Pyruvate extracellular transport, encoded by Slc16a1.
- H+ [extracellular space] + acetoacetate [extracellular space] <-> H+ [cytosol] + acetoacetate [cytosol]. acetoacetate transport via proton symport, encoded by Slc16a1 or Slc16a7 or Slc16a8 or Slc16a3 or Slc16a14.
- acetoacetate [cytosol] + acetate [extracellular space] <-> acetate [cytosol] + acetoacetate [extracellular space]. Acetoacetate/Acetate extracellular transport, encoded by Slc16a1.